TFA model of The Consensus Genome-Scale Metabolic Model of Yeast (SchubertP/DeleteriousGenes): Lipoic acid metabolism
Organism: Saccharomyces cerevisiae S288C
7 reactions and 4 genes.

1. octanoyl-ACP CoA transferase (OCOATAm)
   octanoyl-ACP + CoA <=> ACP1 + octanoyl-CoA  (mitochondrion)
   Genes: ACP1

2. octanoyl-[coa]:protein N6-octanoyltransferase (PDHOCTm)
   Apoprotein + octanoyl-CoA => pyruvate dehydrognease E2 N6-octanoyl-L-lysine + CoA + H+  (mitochondrion)
   Genes: AIM22

3. protein N6-(octanoyl)lysine:sulfur sulfurtransferase (PDHSHTm)
   pyruvate dehydrognease E2 N6-octanoyl-L-lysine + 2 S-adenosyl-L-methionine + 2 Sulfur donor => pyruvate dehydrognease E2 N6-dihydrolipoyl-L-lysine + 2 5'-Deoxyadenosine + 2 L-methionine  (mitochondrion)
   Genes: LIP5

4. octanoyl-[coa]:protein N6-octanoyltransferase (AKGDOCTm)
   Apoprotein + octanoyl-CoA => alpha-ketogluterate dehydrogenase E2 N6-octanoyl-L-lysine + CoA + H+  (mitochondrion)
   Genes: AIM22

5. protein N6-(octanoyl)lysine:sulfur sulfurtransferase (AKGDSHTm)
   alpha-ketogluterate dehydrogenase E2 N6-octanoyl-L-lysine + 2 S-adenosyl-L-methionine + 2 Sulfur donor => alpha-ketogluterate dehydrogenase E2 N6-dihydrolipoyl-L-lysine + 2 5'-Deoxyadenosine + 2 L-methionine  (mitochondrion)
   Genes: LIP5

6. octanoyl-[acp]:protein N6-octanoyltransferase (GCCOCTm)
   Apoprotein + octanoyl-ACP => glycine cleavage complex H N6-octanoyl-L-lysine + ACP1  (mitochondrion)
   Genes: LIP2

7. protein N6-(octanoyl)lysine:sulfur sulfurtransferase (GCCSHTm)
   glycine cleavage complex H N6-octanoyl-L-lysine + 2 S-adenosyl-L-methionine + 2 Sulfur donor => glycine cleavage complex H N6-dihydrolipoyl-L-lysine + 2 5'-Deoxyadenosine + 2 L-methionine  (mitochondrion)
   Genes: LIP5